A KEGG organism pathway
Organism: Pseudomonas sp. CCOS 191 (Prokaryotes > Bacteria > other Gammaproteobacteria > Pseudomonas) (part 3 of 3)
Genes are placed on KEGG's reference pathway by orthology. The organism may not use every step.

## Further reactions
L-Ornithine <=> L-Proline. L-Ornithine <=> L-Proline + Ammonia (R00671, EC 4.3.1.12). Catalysed by ornithine cyclodeaminase: arcB2 (CCOS191_1758).
sn-Glycerol 3-phosphate <=> Glycerone phosphate. sn-Glycerol 3-phosphate + NAD+ <=> Glycerone phosphate + NADH + H+ (R00842, EC 1.1.1.94). Catalysed by glycerol-3-phosphate dehydrogenase (NAD(P)+): gpsA (CCOS191_1637).
sn-Glycerol 3-phosphate <=> Glycerone phosphate. sn-Glycerol 3-phosphate + NADP+ <=> Glycerone phosphate + NADPH + H+ (R00844, EC 1.1.1.94). Catalysed by glycerol-3-phosphate dehydrogenase (NAD(P)+): gpsA.
sn-Glycerol 3-phosphate <=> Glycerone phosphate. sn-Glycerol 3-phosphate + FAD <=> Glycerone phosphate + FADH2 (R00848, EC 1.1.5.3). Catalysed by glycerol-3-phosphate dehydrogenase: glpD (CCOS191_1186).
sn-Glycerol 3-phosphate <=> 1-Acyl-sn-glycerol 3-phosphate. sn-Glycerol 3-phosphate + Acyl-CoA <=> 1-Acyl-sn-glycerol 3-phosphate + CoA (R00851, EC 2.3.1.15). Catalysed by glycerol-3-phosphate O-acyltransferase: plsB (CCOS191_1101).
sn-Glycerol 3-phosphate <=> 1-Acyl-sn-glycerol 3-phosphate. Acyl phosphate + sn-Glycerol 3-phosphate <=> 1-Acyl-sn-glycerol 3-phosphate + Orthophosphate (R12241, EC 2.3.1.275). Catalysed by acyl phosphate:glycerol-3-phosphate acyltransferase: plsY (CCOS191_4931).
D-Ribulose 5-phosphate <=> D-Xylulose 5-phosphate (R01529, EC 5.1.3.1). Catalysed by ribulose-phosphate 3-epimerase: rpe (CCOS191_4907).
2-Polyprenyl-6-methoxyphenol <=> 2-Polyprenyl-6-methoxy-1,4-benzoquinone. 2-Polyprenyl-6-methoxyphenol + Oxygen <=> 2-Polyprenyl-6-methoxy-1,4-benzoquinone + H2O (R08773, EC 1.14.13.-). Catalysed by 2-octaprenyl-6-methoxyphenol hydroxylase: CCOS191_0210.
2-Polyprenyl-6-methoxy-1,4-benzoquinone <=> 2-Polyprenyl-3-methyl-6-methoxy-1,4-benzoquinone. 2-Polyprenyl-6-methoxy-1,4-benzoquinone + S-Adenosyl-L-methionine <=> 2-Polyprenyl-3-methyl-6-methoxy-1,4-benzoquinone + S-Adenosyl-L-homocysteine (R08774). Catalysed by demethylmenaquinone methyltransferase / 2-methoxy-6-polyprenyl-1,4-benzoquinol methylase: ubiE.
2-Polyprenyl-3-methyl-6-methoxy-1,4-benzoquinone <=> 2-Polyprenyl-3-methyl-5-hydroxy-6-methoxy-1,4-benzoquinone. 2-Polyprenyl-3-methyl-6-methoxy-1,4-benzoquinone + Reduced acceptor + Oxygen <=> 2-Polyprenyl-3-methyl-5-hydroxy-6-methoxy-1,4-benzoquinone + Acceptor + H2O (R08775, EC 1.14.13.-). Catalysed by 3-demethoxyubiquinol 3-hydroxylase: coq7.
D-Fructose 1,6-bisphosphate <=> Glycerone phosphate + D-Glyceraldehyde 3-phosphate (R01068, EC 4.1.2.13). Catalysed by fructose-bisphosphate aldolase, class II: fba (CCOS191_0529).
D-Glyceraldehyde 3-phosphate <=> Glycerone phosphate (R01015, EC 5.3.1.1). Catalysed by triosephosphate isomerase (TIM): tpiA (CCOS191_0688).
D-Glyceraldehyde 3-phosphate <=> 3-Phospho-D-glyceroyl phosphate. D-Glyceraldehyde 3-phosphate + Orthophosphate + NAD+ <=> 3-Phospho-D-glyceroyl phosphate + NADH + H+ (R01061, EC 1.2.1.12). Catalysed by glyceraldehyde 3-phosphate dehydrogenase (phosphorylating): gap (CCOS191_1014), CCOS191_3578.
D-Glyceraldehyde 3-phosphate + D-Fructose 6-phosphate <=> D-Erythrose 4-phosphate + D-Xylulose 5-phosphate. D-Fructose 6-phosphate + D-Glyceraldehyde 3-phosphate <=> D-Erythrose 4-phosphate + D-Xylulose 5-phosphate (R01067, EC 2.2.1.1). Catalysed by transketolase: tkt2 (CCOS191_0524).
D-Glyceraldehyde 3-phosphate + Sedoheptulose 7-phosphate <=> D-Xylulose 5-phosphate + D-Ribose 5-phosphate. Sedoheptulose 7-phosphate + D-Glyceraldehyde 3-phosphate <=> D-Ribose 5-phosphate + D-Xylulose 5-phosphate (R01641, EC 2.2.1.1). Catalysed by transketolase: tkt2.
D-Ribose 5-phosphate <=> 5-Phospho-alpha-D-ribose 1-diphosphate. ATP + D-Ribose 5-phosphate <=> AMP + 5-Phospho-alpha-D-ribose 1-diphosphate (R01049, EC 2.7.6.1). Catalysed by ribose-phosphate pyrophosphokinase: prs (CCOS191_4574).
D-Ribose 5-phosphate <=> D-Ribulose 5-phosphate (R01056, EC 5.3.1.6). Catalysed by ribose 5-phosphate isomerase A: rpiA (CCOS191_0268).
D-Glyceraldehyde 3-phosphate + Sedoheptulose 7-phosphate <=> D-Erythrose 4-phosphate + D-Fructose 6-phosphate. Sedoheptulose 7-phosphate + D-Glyceraldehyde 3-phosphate <=> D-Erythrose 4-phosphate + D-Fructose 6-phosphate (R08575, EC 2.2.1.2). Catalysed by transaldolase: tal (CCOS191_3559).
D-Fructose 6-phosphate <=> D-Fructose 1,6-bisphosphate. D-Fructose 1,6-bisphosphate + H2O <=> D-Fructose 6-phosphate + Orthophosphate (R00762, EC 3.1.3.11). Catalysed by fructose-1,6-bisphosphatase I: fbp (CCOS191_0445).
2-Oxoadipate <=> Glutaryl-CoA. 2-Oxoadipate + CoA + NAD+ <=> Glutaryl-CoA + CO2 + NADH + H+ (R01933, EC 1.2.1.-). Catalysed by dihydrolipoyl dehydrogenase: lpdV, lpdG, lpd3; 2-oxoglutarate dehydrogenase E2 component (dihydrolipoamide succinyltransferase): sucB.
Glutaryl-CoA <=> Crotonoyl-CoA. Glutaryl-CoA + Electron-transferring flavoprotein <=> Crotonoyl-CoA + Reduced electron-transferring flavoprotein + CO2 (R02488, EC 1.3.8.6). Catalysed by glutaryl-CoA dehydrogenase: GCDH (CCOS191_5153).
Indole <=> L-Tryptophan. L-Serine + Indole <=> L-Tryptophan + H2O (R00674, EC 4.2.1.20). Catalysed by tryptophan synthase alpha chain: trpA; tryptophan synthase beta chain: trpB.
S-Adenosyl-L-methionine <=> S-Adenosylmethioninamine. S-Adenosyl-L-methionine + H+ <=> S-Adenosylmethioninamine + CO2 (R00178, EC 4.1.1.50). Catalysed by S-adenosylmethionine decarboxylase: CCOS191_4008.
Shikimate <=> 3-Dehydroshikimate. Shikimate + PQQ <=> 3-Dehydroshikimate + PQQH2 (R02415, EC 1.1.5.8). Catalysed by quinate dehydrogenase (quinone): qumA (CCOS191_2952).
L-Arginine <=> Urea + L-Ornithine. L-Arginine + H2O <=> L-Ornithine + Urea (R00551, EC 3.5.3.1). Catalysed by arginase: CCOS191_3401.
Urea <=> Urea-1-carboxylate. ATP + Urea + HCO3- <=> ADP + Orthophosphate + Urea-1-carboxylate (R00774, EC 6.3.4.6). Catalysed by urea/guanidine carboxylase: CCOS191_2255.
L-Arginine <=> L-Citrulline. L-Arginine + H2O <=> L-Citrulline + Ammonia (R00552, EC 3.5.3.6). Catalysed by arginine deiminase: arcA (CCOS191_1006).
L-Arginine <=> Agmatine. L-Arginine <=> Agmatine + CO2 (R00566, EC 4.1.1.19). Catalysed by arginine decarboxylase: CCOS191_1689; arginine decarboxylase: speA (CCOS191_0760).
Agmatine <=> Putrescine. Agmatine + H2O <=> Putrescine + Urea (R01157, EC 3.5.3.11). Catalysed by agmatinase: speB (CCOS191_1907).
Agmatine <=> N-Carbamoylputrescine. Agmatine + H2O <=> N-Carbamoylputrescine + Ammonia (R01416, EC 3.5.3.12). Catalysed by agmatine deiminase: aguA1 (CCOS191_4527), CCOS191_4530, aguA2 (CCOS191_5065).
Prephenate <=> 3-(4-Hydroxyphenyl)pyruvate. Prephenate + NAD+ <=> 3-(4-Hydroxyphenyl)pyruvate + CO2 + NADH + H+ (R01728, EC 1.3.1.12). Catalysed by cyclohexadieny/prephenate dehydrogenase / 3-phosphoshikimate 1-carboxyvinyltransferase: aroA.
Isocitrate <=> Oxalosuccinate. Isocitrate + NADP+ <=> Oxalosuccinate + NADPH + H+ (R01899, EC 1.1.1.42). Catalysed by isocitrate dehydrogenase: icd1 (CCOS191_3317), icd2 (CCOS191_3318).
Oxalosuccinate <=> 2-Oxoglutarate. Oxalosuccinate <=> 2-Oxoglutarate + CO2 (R00268, EC 1.1.1.42). Catalysed by isocitrate dehydrogenase: icd1, icd2.
(S)-Malate <=> Oxaloacetate. (S)-Malate + Quinone <=> Oxaloacetate + Hydroquinone (R00361, EC 1.1.5.4). Catalysed by malate dehydrogenase (quinone): mqo3 (CCOS191_3118), mqo1a (CCOS191_3607), mqo2 (CCOS191_4002), mqo1b (CCOS191_4552).
(S)-Malate <=> Fumarate. (S)-Malate <=> Fumarate + H2O (R01082, EC 4.2.1.2). Catalysed by fumarate hydratase, class I: CCOS191_4292; fumarate hydratase, class II: fumC (CCOS191_3896), fumC1 (CCOS191_4343).
D-Glucose 1-phosphate <=> alpha-D-Glucose 6-phosphate (R00959, EC 5.4.2.2). Catalysed by phosphoglucomutase: celB (CCOS191_3001); phosphomannomutase / phosphoglucomutase: algC.
alpha-D-Glucose 6-phosphate <=> beta-D-Glucose 6-phosphate (R02739, EC 5.1.3.15, 5.3.1.9). Catalysed by glucose-6-phosphate 1-epimerase: CCOS191_5226; glucose-6-phosphate isomerase: pgi2 (CCOS191_0705).
beta-D-Glucose 6-phosphate <=> D-Glucono-1,5-lactone 6-phosphate. beta-D-Glucose 6-phosphate + NADP+ <=> D-Glucono-1,5-lactone 6-phosphate + NADPH + H+ (R02736, EC 1.1.1.363, 1.1.1.49). Catalysed by glucose-6-phosphate 1-dehydrogenase: zwf1 (CCOS191_1027), zwf2 (CCOS191_3444), zwf3 (CCOS191_5245).
D-Glucono-1,5-lactone 6-phosphate <=> 6-Phospho-D-gluconate. D-Glucono-1,5-lactone 6-phosphate + H2O <=> 6-Phospho-D-gluconate (R02035, EC 3.1.1.31). Catalysed by 6-phosphogluconolactonase: pgl (CCOS191_1028).
6-Phospho-D-gluconate <=> D-Ribulose 5-phosphate. 6-Phospho-D-gluconate + NADP+ <=> D-Ribulose 5-phosphate + CO2 + NADPH + H+ (R01528, EC 1.1.1.44). Catalysed by 6-phosphogluconate dehydrogenase: CCOS191_3445.
6-Phospho-D-gluconate <=> D-Ribulose 5-phosphate. 6-Phospho-D-gluconate + NAD+ <=> D-Ribulose 5-phosphate + CO2 + NADH + H+ (R10221, EC 1.1.1.343). Catalysed by 6-phosphogluconate dehydrogenase: CCOS191_3445.
beta-D-Glucose 6-phosphate <=> D-Glucono-1,5-lactone 6-phosphate. beta-D-Glucose 6-phosphate + NAD+ <=> D-Glucono-1,5-lactone 6-phosphate + NADH + H+ (R10907, EC 1.1.1.363). Catalysed by glucose-6-phosphate 1-dehydrogenase: zwf1, zwf2, zwf3.
alpha-D-Glucose 6-phosphate <=> beta-D-Fructose 6-phosphate (R02740, EC 5.3.1.9). Catalysed by glucose-6-phosphate isomerase: pgi2.
alpha-D-Glucose 6-phosphate <=> D-Fructose 6-phosphate (R13199, EC 5.3.1.9). Catalysed by glucose-6-phosphate isomerase: pgi2.
D-Glucose 1-phosphate <=> D-Glucose 6-phosphate (R08639, EC 5.4.2.2). Catalysed by phosphoglucomutase: celB; phosphomannomutase / phosphoglucomutase: algC.
D-Glucose 6-phosphate <=> D-Glucose. ATP + D-Glucose <=> ADP + D-Glucose 6-phosphate (R00299, EC 2.7.1.2). Catalysed by glucokinase: glk (CCOS191_1016).
D-Gluconic acid <=> 6-Phospho-D-gluconate. ATP + D-Gluconic acid <=> ADP + 6-Phospho-D-gluconate (R01737, EC 2.7.1.12). Catalysed by gluconokinase: CCOS191_2771.
D-Glucose <=> D-Glucono-1,5-lactone. D-Glucose + Ubiquinone <=> D-Glucono-1,5-lactone + Ubiquinol (R06620, EC 1.1.5.2). Catalysed by quinoprotein glucose dehydrogenase: gdhA1 (CCOS191_4157).
D-Glucose 6-phosphate <=> D-Fructose 6-phosphate (R00771, EC 5.3.1.9). Catalysed by glucose-6-phosphate isomerase: pgi2.
1D-myo-Inositol 3-phosphate <=> myo-Inositol. 1D-myo-Inositol 3-phosphate + H2O <=> myo-Inositol + Orthophosphate (R01187, EC 3.1.3.25). Catalysed by myo-inositol-1(or 4)-monophosphatase: suhB (CCOS191_0927).
Starch <=> D-Glucose 1-phosphate. Starch + Orthophosphate <=> Amylose + D-Glucose 1-phosphate (R02111, EC 2.4.1.1). Catalysed by glycogen phosphorylase: glgP (CCOS191_0444); 4-alpha-glucanotransferase: CCOS191_3449.
Starch <=> Maltose + Dextrin. Starch <=> Dextrin + Maltose (R02112, EC 3.2.1.1). Catalysed by maltose alpha-D-glucosyltransferase / alpha-amylase: CCOS191_3456.
Maltodextrin <=> Maltose. Maltodextrin + H2O <=> Maltose (R11262, EC 3.2.1.1). Catalysed by maltose alpha-D-glucosyltransferase / alpha-amylase: CCOS191_3456.
L-Homoserine <=> O-Succinyl-L-homoserine. Succinyl-CoA + L-Homoserine <=> CoA + O-Succinyl-L-homoserine (R01777, EC 2.3.1.46). Catalysed by homoserine O-acetyltransferase/O-succinyltransferase: metX (CCOS191_0369).
Succinate <=> Succinyl-CoA. ATP + Succinate + CoA <=> ADP + Orthophosphate + Succinyl-CoA (R00405, EC 6.2.1.5). Catalysed by succinyl-CoA synthetase alpha subunit: sucD (CCOS191_1621); succinyl-CoA synthetase beta subunit: sucC (CCOS191_1620).
Succinate <=> Fumarate. Quinone + Succinate <=> Hydroquinone + Fumarate (R02164, EC 1.3.5.1). Catalysed by succinate dehydrogenase flavoprotein subunit: sdhA (CCOS191_1615); succinate dehydrogenase iron-sulfur subunit: sdhB (CCOS191_1616); succinate dehydrogenase cytochrome b subunit: CCOS191_1613; succinate dehydrogenase membrane anchor subunit: CCOS191_1614.
Succinate <=> Succinyl-CoA. Succinyl-CoA + Acetate <=> Acetyl-CoA + Succinate (R10343, EC 2.8.3.18). Catalysed by succinyl-CoA:acetate CoA-transferase: cat1 (CCOS191_5158).
L-Threonine <=> Glycine. L-Threonine <=> Glycine + Acetaldehyde (R00751, EC 4.1.2.48). Catalysed by threonine aldolase: ltaE (CCOS191_5006).
L-Threonine <=> 2-Oxobutanoate. L-Threonine <=> 2-Oxobutanoate + Ammonia (R00996, EC 4.3.1.19). Catalysed by threonine dehydratase: ilvA1, ilvA2, CCOS191_3940; L-serine/L-threonine ammonia-lyase: Sdsl.
Links Echinenone and 3'-Hydroxyechinenone. Echinenone + 2 Reduced ferredoxin + H+ + Oxygen <=> 3'-Hydroxyechinenone + 2 Oxidized ferredoxin + H2O (R07561, EC 1.14.15.24). Catalysed by beta-carotene 3-hydroxylase: CCOS191_2477.
Links 3'-Hydroxyechinenone and Adonixanthin. 3'-Hydroxyechinenone + 2 Reduced ferredoxin + H+ + Oxygen <=> Adonixanthin + 2 Oxidized ferredoxin + H2O (R07569, EC 1.14.15.24). Catalysed by beta-carotene 3-hydroxylase: CCOS191_2477.
Echinenone <=> 3-Hydroxyechinenone. Echinenone + 2 Reduced ferredoxin + H+ + Oxygen <=> 3-Hydroxyechinenone + 2 Oxidized ferredoxin + H2O (R07562, EC 1.14.15.24). Catalysed by beta-carotene 3-hydroxylase: CCOS191_2477.
3-Hydroxyechinenone <=> Adonixanthin. 3-Hydroxyechinenone + 2 Reduced ferredoxin + H+ + Oxygen <=> Adonixanthin + 2 Oxidized ferredoxin + H2O (R07570, EC 1.14.15.24). Catalysed by beta-carotene 3-hydroxylase: CCOS191_2477.
Penicillin <=> 6-Aminopenicillanate. Penicillin + H2O <=> Carboxylate + 6-Aminopenicillanate (R02170, EC 3.5.1.11). Catalysed by penicillin G amidase: CCOS191_0254.
Penicillin <=> Penicilloic acid. Penicillin + H2O <=> Penicilloic acid (R06363, EC 3.5.2.6). Catalysed by beta-lactamase class A: bla (CCOS191_3403).
Fe-coproporphyrin III <=> Coproporphyrin III. Fe-coproporphyrin III + 2 H+ <=> Coproporphyrin III + Fe2+ (R11329, EC 4.99.1.9). Catalysed by protoporphyrin/coproporphyrin ferrochelatase: hemH.
Aminofructose 6-phosphate <=> Iminoerythrose 4-phosphate. Aminofructose 6-phosphate + D-Ribose 5-phosphate <=> Iminoerythrose 4-phosphate + Sedoheptulose 7-phosphate (R06590, EC 2.2.1.1). Catalysed by transketolase: tkt2.
AminoDHQ <=> 5-Amino-5-deoxy-3-dehydroshikimate. AminoDHQ <=> 5-Amino-5-deoxy-3-dehydroshikimate + H2O (R06593). Catalysed by 5-deoxy-5-amino-3-dehydroquinate dehydratase: CCOS191_4033.
AMP <=> ADP. ATP + AMP <=> 2 ADP (R00127, EC 2.7.4.3). Catalysed by adenylate kinase: adk (CCOS191_1152).
IMP <=> 1-(5'-Phosphoribosyl)-5-formamido-4-imidazolecarboxamide. IMP + H2O <=> 1-(5'-Phosphoribosyl)-5-formamido-4-imidazolecarboxamide (R01127, EC 3.5.4.10). Catalysed by phosphoribosylaminoimidazolecarboxamide formyltransferase / IMP cyclohydrolase: purH (CCOS191_0661).
IMP <=> Xanthosine 5'-phosphate. IMP + NAD+ + H2O <=> Xanthosine 5'-phosphate + NADH + H+ (R01130, EC 1.1.1.205). Catalysed by IMP dehydrogenase: guaB (CCOS191_1036).
Xanthosine 5'-phosphate <=> Xanthine. Xanthosine 5'-phosphate + Diphosphate <=> Xanthine + 5-Phospho-alpha-D-ribose 1-diphosphate (R02142, EC 2.4.2.22, 2.4.2.8). Catalysed by hypoxanthine phosphoribosyltransferase: CCOS191_4556; xanthine phosphoribosyltransferase: xpt (CCOS191_5161).
Xanthosine 5'-phosphate <=> Xanthosine. Xanthosine 5'-phosphate + H2O <=> Xanthosine + Orthophosphate (R02719, EC 3.1.3.5). Catalysed by 5'-nucleotidase: CCOS191_2340; 5'/3'-nucleotidase: surE (CCOS191_1144).
Xanthosine <=> Xanthine. Xanthosine + Orthophosphate <=> Xanthine + alpha-D-Ribose 1-phosphate (R02297, EC 2.4.2.1). Catalysed by purine/pyrimidine-nucleoside phosphorylase: CCOS191_3669.
L-Asparagine <=> L-Aspartate. L-Asparagine + H2O <=> L-Aspartate + Ammonia (R00485, EC 3.5.1.1, 3.5.1.38). Catalysed by L-asparaginase: CCOS191_4828; glutamin-(asparagin-)ase: ansB.
Sulfate <=> Adenylyl sulfate. ATP + Sulfate <=> Diphosphate + Adenylyl sulfate (R00529, EC 2.7.7.4). Catalysed by bifunctional enzyme CysN/CysC: cysNC (CCOS191_4425), nodQ (CCOS191_5268); sulfate adenylyltransferase subunit 2: cysD1 (CCOS191_4426), cysD2 (CCOS191_5266).
L-Asparagine <=> L-Aspartate. ATP + L-Aspartate + L-Glutamine + H2O <=> AMP + Diphosphate + L-Asparagine + L-Glutamate (R00578, EC 6.3.5.4). Catalysed by asparagine synthase (glutamine-hydrolysing): CCOS191_1382, CCOS191_3737.
N-Acetylornithine <=> L-Ornithine. N-Acetylornithine + H2O <=> Acetate + L-Ornithine (R00669, EC 3.5.1.16). Catalysed by acetylornithine deacetylase: argE (CCOS191_0224), CCOS191_2996.
Ethanol <=> Acetaldehyde. Ethanol + NADP+ <=> Acetaldehyde + NADPH + H+ (R00746, EC 1.1.1.2). Catalysed by alcohol dehydrogenase (NADP+): yahK (CCOS191_2105).
Ethanol <=> Acetaldehyde. Ethanol + NAD+ <=> Acetaldehyde + NADH + H+ (R00754, EC 1.1.1.1). Catalysed by S-(hydroxymethyl)glutathione dehydrogenase / alcohol dehydrogenase: frmA (CCOS191_1140); alcohol dehydrogenase: yiaY (CCOS191_2857).
5-Phosphoribosylamine <=> 5-Phospho-alpha-D-ribose 1-diphosphate. 5-Phosphoribosylamine + Diphosphate + L-Glutamate <=> L-Glutamine + 5-Phospho-alpha-D-ribose 1-diphosphate + H2O (R01072, EC 2.4.2.14). Catalysed by amidophosphoribosyltransferase: purF (CCOS191_3636).
L-Leucine <=> 4-Methyl-2-oxopentanoate. L-Leucine + H2O + NAD+ <=> 4-Methyl-2-oxopentanoate + Ammonia + NADH + H+ (R01088, EC 1.4.1.9). Catalysed by leucine dehydrogenase: ldh.
L-Leucine <=> 4-Methyl-2-oxopentanoate. L-Leucine + 2-Oxoglutarate <=> 4-Methyl-2-oxopentanoate + L-Glutamate (R01090, EC 2.6.1.42). Catalysed by branched-chain amino acid aminotransferase: ilvE.
Butanoyl-CoA <=> Crotonoyl-CoA. Butanoyl-CoA + NAD+ <=> Crotonoyl-CoA + NADH + H+ (R01171, EC 1.3.1.44). Catalysed by enoyl-[acyl-carrier protein] reductase / trans-2-enoyl-CoA reductase (NAD+): CCOS191_4525.
Butanoyl-CoA <=> Crotonoyl-CoA. Butanoyl-CoA + FAD <=> FADH2 + Crotonoyl-CoA (R01175, EC 1.3.8.1, 1.3.8.7). Catalysed by butyryl-CoA dehydrogenase: mmgC1 (CCOS191_1701); acyl-CoA dehydrogenase: Acad10a (CCOS191_2086), CCOS191_2912, ACAD10b (CCOS191_3250), CCOS191_3739.
beta-D-Glucose <=> beta-D-Glucose 6-phosphate. ATP + beta-D-Glucose <=> ADP + beta-D-Glucose 6-phosphate (R01600, EC 2.7.1.2). Catalysed by glucokinase: glk.
Apo-[acyl-carrier protein] <=> Acyl-carrier protein. CoA + Apo-[acyl-carrier protein] <=> Adenosine 3',5'-bisphosphate + Acyl-carrier protein (R01625, EC 2.7.8.7). Catalysed by enterobactin synthetase component D / holo-[acyl-carrier protein] synthase: CCOS191_1280.
alpha-D-Glucose <=> alpha-D-Glucose 6-phosphate. ATP + alpha-D-Glucose <=> ADP + alpha-D-Glucose 6-phosphate (R01786, EC 2.7.1.2). Catalysed by glucokinase: glk.
(S)-3-Hydroxybutanoyl-CoA <=> Acetoacetyl-CoA. (S)-3-Hydroxybutanoyl-CoA + NAD+ <=> Acetoacetyl-CoA + NADH + H+ (R01975, EC 1.1.1.35). Catalysed by 3-hydroxyacyl-CoA dehydrogenase / enoyl-CoA hydratase / 3-hydroxybutyryl-CoA epimerase / enoyl-CoA isomerase: fadB (CCOS191_3591).
N-Acetylornithine <=> N-Acetyl-L-glutamate 5-semialdehyde. N-Acetylornithine + 2-Oxoglutarate <=> N-Acetyl-L-glutamate 5-semialdehyde + L-Glutamate (R02283, EC 2.6.1.11). Catalysed by acetylornithine/N-succinyldiaminopimelate aminotransferase: argD2 (CCOS191_4952).
Prunasin <=> Mandelonitrile. Prunasin + H2O <=> Mandelonitrile + D-Glucose (R02558, EC 3.2.1.21). Catalysed by beta-glucosidase: bglX.
Prunasin <=> Amygdalin. Prunasin + D-Glucose <=> Amygdalin + H2O (R02985, EC 3.2.1.21). Catalysed by beta-glucosidase: bglX.
(S)-3-Hydroxybutanoyl-CoA <=> Crotonoyl-CoA. (S)-3-Hydroxybutanoyl-CoA <=> Crotonoyl-CoA + H2O (R03026, EC 4.2.1.17). Catalysed by enoyl-CoA hydratase: fadB1 (CCOS191_1702), paaF (CCOS191_2659); 3-hydroxyacyl-CoA dehydrogenase / enoyl-CoA hydratase / 3-hydroxybutyryl-CoA epimerase / enoyl-CoA isomerase: fadB.
(S)-2-Methylbutanoyl-CoA <=> 2-Methylbut-2-enoyl-CoA. (S)-2-Methylbutanoyl-CoA + Acceptor <=> 2-Methylbut-2-enoyl-CoA + Reduced acceptor (R03172, EC 1.3.8.1, 1.3.8.7). Catalysed by butyryl-CoA dehydrogenase: mmgC1; acyl-CoA dehydrogenase: Acad10a, CCOS191_2912, ACAD10b, CCOS191_3739.
Links (S)-2-Methylbutanoyl-CoA and CoA. (S)-2-Methylbutanoyl-CoA + Enzyme N6-(dihydrolipoyl)lysine <=> CoA + [Dihydrolipoyllysine-residue (2-methylpropanoyl)transferase] S-(2-methylbutanoyl)dihydrolipoyllysine (R03174, EC 2.3.1.168). Catalysed by 2-oxoisovalerate dehydrogenase E2 component (dihydrolipoyl transacylase): bkdB (CCOS191_1450).
(S,S)-Butane-2,3-diol <=> (S)-Acetoin. (S,S)-Butane-2,3-diol + NAD+ <=> (S)-Acetoin + NADH + H+ (R03707, EC 1.1.1.76). Catalysed by meso-butanediol dehydrogenase / (S,S)-butanediol dehydrogenase / diacetyl reductase: moaE1.
5-Phosphoribosylamine <=> 5'-Phosphoribosylglycinamide. ATP + 5-Phosphoribosylamine + Glycine <=> ADP + Orthophosphate + 5'-Phosphoribosylglycinamide (R04144, EC 6.3.4.13). Catalysed by phosphoribosylamine---glycine ligase: purD (CCOS191_0660).
5'-Phosphoribosylglycinamide <=> 5'-Phosphoribosyl-N-formylglycinamide. 10-Formyltetrahydrofolate + 5'-Phosphoribosylglycinamide <=> Tetrahydrofolate + 5'-Phosphoribosyl-N-formylglycinamide (R04325, EC 2.1.2.2). Catalysed by phosphoribosylglycinamide formyltransferase 1: purN (CCOS191_1307).
5'-Phosphoribosyl-N-formylglycinamide <=> 2-(Formamido)-N1-(5'-phosphoribosyl)acetamidine. ATP + 5'-Phosphoribosyl-N-formylglycinamide + L-Glutamine + H2O <=> ADP + Orthophosphate + 2-(Formamido)-N1-(5'-phosphoribosyl)acetamidine + L-Glutamate (R04463, EC 6.3.5.3). Catalysed by phosphoribosylformylglycinamidine synthase: purL (CCOS191_1042).
2-(Formamido)-N1-(5'-phosphoribosyl)acetamidine <=> Aminoimidazole ribotide. ATP + 2-(Formamido)-N1-(5'-phosphoribosyl)acetamidine <=> ADP + Orthophosphate + Aminoimidazole ribotide (R04208, EC 6.3.3.1). Catalysed by phosphoribosylformylglycinamidine cyclo-ligase: purM (CCOS191_1308).
Aminoimidazole ribotide <=> 5-Carboxyamino-1-(5-phospho-D-ribosyl)imidazole. ATP + Aminoimidazole ribotide + HCO3- <=> ADP + Orthophosphate + 5-Carboxyamino-1-(5-phospho-D-ribosyl)imidazole (R07404, EC 6.3.4.18). Catalysed by 5-(carboxyamino)imidazole ribonucleotide synthase: purK (CCOS191_5229).
5-Carboxyamino-1-(5-phospho-D-ribosyl)imidazole <=> 1-(5-Phospho-D-ribosyl)-5-amino-4-imidazolecarboxylate (R07405, EC 5.4.99.18). Catalysed by 5-(carboxyamino)imidazole ribonucleotide mutase: purE (CCOS191_5230).
1-(5-Phospho-D-ribosyl)-5-amino-4-imidazolecarboxylate <=> 1-(5'-Phosphoribosyl)-5-amino-4-(N-succinocarboxamide)-imidazole. ATP + 1-(5-Phospho-D-ribosyl)-5-amino-4-imidazolecarboxylate + L-Aspartate <=> ADP + Orthophosphate + 1-(5'-Phosphoribosyl)-5-amino-4-(N-succinocarboxamide)-imidazole (R04591, EC 6.3.2.6). Catalysed by phosphoribosylaminoimidazole-succinocarboxamide synthase: purC (CCOS191_4044).
1-(5'-Phosphoribosyl)-5-amino-4-(N-succinocarboxamide)-imidazole <=> 1-(5'-Phosphoribosyl)-5-amino-4-imidazolecarboxamide. 1-(5'-Phosphoribosyl)-5-amino-4-(N-succinocarboxamide)-imidazole <=> Fumarate + 1-(5'-Phosphoribosyl)-5-amino-4-imidazolecarboxamide (R04559, EC 4.3.2.2). Catalysed by adenylosuccinate lyase: purB (CCOS191_3322).
1-(5'-Phosphoribosyl)-5-amino-4-imidazolecarboxamide <=> 1-(5'-Phosphoribosyl)-5-formamido-4-imidazolecarboxamide. 10-Formyltetrahydrofolate + 1-(5'-Phosphoribosyl)-5-amino-4-imidazolecarboxamide <=> Tetrahydrofolate + 1-(5'-Phosphoribosyl)-5-formamido-4-imidazolecarboxamide (R04560, EC 2.1.2.3). Catalysed by phosphoribosylaminoimidazolecarboxamide formyltransferase / IMP cyclohydrolase: purH.
5'-Phosphoribosylglycinamide <=> 5'-Phosphoribosyl-N-formylglycinamide. Formate + ATP + 5'-Phosphoribosylglycinamide <=> ADP + Orthophosphate + 5'-Phosphoribosyl-N-formylglycinamide (R06974, EC 6.3.1.21). Catalysed by phosphoribosylglycinamide formyltransferase 2: purT (CCOS191_1074).
(2S,3S)-3-Hydroxy-2-methylbutanoyl-CoA <=> 2-Methylacetoacetyl-CoA. (2S,3S)-3-Hydroxy-2-methylbutanoyl-CoA + NAD+ <=> 2-Methylacetoacetyl-CoA + NADH + H+ (R04203, EC 1.1.1.35). Catalysed by 3-hydroxyacyl-CoA dehydrogenase / enoyl-CoA hydratase / 3-hydroxybutyryl-CoA epimerase / enoyl-CoA isomerase: fadB.
(2S,3S)-3-Hydroxy-2-methylbutanoyl-CoA <=> 2-Methylbut-2-enoyl-CoA. (2S,3S)-3-Hydroxy-2-methylbutanoyl-CoA <=> 2-Methylbut-2-enoyl-CoA + H2O (R04204, EC 4.2.1.17). Catalysed by enoyl-CoA hydratase: fadB1, paaF; 3-hydroxyacyl-CoA dehydrogenase / enoyl-CoA hydratase / 3-hydroxybutyryl-CoA epimerase / enoyl-CoA isomerase: fadB.
2-Octaprenyl-6-methoxy-1,4-benzoquinone <=> 2-Octaprenyl-3-methyl-6-methoxy-1,4-benzoquinone. 2-Octaprenyl-6-methoxy-1,4-benzoquinone + S-Adenosyl-L-methionine <=> 2-Octaprenyl-3-methyl-6-methoxy-1,4-benzoquinone + S-Adenosyl-L-homocysteine (R04990). Catalysed by demethylmenaquinone methyltransferase / 2-methoxy-6-polyprenyl-1,4-benzoquinol methylase: ubiE.
2-Octaprenyl-3-methyl-5-hydroxy-6-methoxy-1,4-benzoquinone <=> Ubiquinone-8. 2-Octaprenyl-3-methyl-5-hydroxy-6-methoxy-1,4-benzoquinone + S-Adenosyl-L-methionine <=> Ubiquinone-8 + S-Adenosyl-L-homocysteine (R05614, EC 2.1.1.64). Catalysed by 2-polyprenyl-6-hydroxyphenyl methylase / 3-demethylubiquinone-9 3-methyltransferase: ubiG.
Ethanol <=> Acetaldehyde. Ethanol + Ubiquinone <=> Acetaldehyde + Ubiquinol (R09479, EC 1.1.5.5). Catalysed by alcohol dehydrogenase (quinone), cytochrome c subunit: CCOS191_2353, adhB (CCOS191_3428).
meso-2,3-Butanediol <=> (R)-Acetoin. meso-2,3-Butanediol + NAD+ <=> (R)-Acetoin + NADH + H+ (R10505, EC 1.1.1.-). Catalysed by meso-butanediol dehydrogenase / (S,S)-butanediol dehydrogenase / diacetyl reductase: moaE1.
UDP-glucose <=> D-Glucose 1-phosphate. UTP + D-Glucose 1-phosphate <=> Diphosphate + UDP-glucose (R00289, EC 2.7.7.9). Catalysed by UTP--glucose-1-phosphate uridylyltransferase: galU (CCOS191_2072).
D-Fructose <=> D-Fructose 6-phosphate. ATP + D-Fructose <=> ADP + D-Fructose 6-phosphate (R00760, EC 2.7.1.4). Catalysed by fructokinase: CCOS191_3170.
UDP-kanosamine <=> Kanosamine (R06587). Catalysed by AHBA synthesis associated protein: CCOS191_4034.
(S)-3-Methyl-2-oxopentanoic acid + Enzyme N6-(lipoyl)lysine <=> [Dihydrolipoyllysine-residue (2-methylpropanoyl)transferase] S-(2-methylbutanoyl)dihydrolipoyllysine + CO2 (R04225, EC 1.2.4.4). Catalysed by 2-oxoisovalerate dehydrogenase E1 component subunit alpha: bkdA1 (CCOS191_1452); 2-oxoisovalerate dehydrogenase E1 component subunit beta: bkdA2 (CCOS191_1451).
Enzyme N6-(dihydrolipoyl)lysine + NAD+ <=> Enzyme N6-(lipoyl)lysine + NADH + H+ (R07618, EC 1.8.1.4). Catalysed by dihydrolipoyl dehydrogenase: lpdV, lpdG, lpd3.

## Other genes on the map
glpE (CCOS191_4924): Thiosulfate sulfurtransferase GlpE [K02439; EC 2.8.1.1]
plsX (CCOS191_3767): Phosphate acyltransferase [K03621; EC 2.3.1.274]
CPA (CCOS191_4528): N-carbamoylputrescine amidase [K12251; EC 3.5.1.53]
CCOS191_4460: pyoverdine biosynthesis protein PvcA [K22952; EC 4.1.99.24]

Name of this pathway: Biosynthesis of secondary metabolites - Pseudomonas sp. CCOS 191
KEGG pathway psec01110

## Modules complete in this genome
Valine/isoleucine biosynthesis, pyruvate => valine / 2-oxobutanoate => isoleucine (M00019)
Cysteine biosynthesis, serine => cysteine (M00021)
Shikimate pathway, phosphoenolpyruvate + erythrose-4P => chorismate (M00022)
Tryptophan biosynthesis, chorismate => tryptophan (M00023)
Phenylalanine biosynthesis, chorismate => phenylpyruvate => phenylalanine (M00024)
Riboflavin biosynthesis, plants and bacteria, GTP => riboflavin/FMN/FAD (M00125)
Histidine biosynthesis, PRPP => histidine (M00026)
Tyrosine biosynthesis, chorismate => arogenate => tyrosine (M00040)
Ubiquinone biosynthesis, prokaryotes, chorismate (+ polyprenyl-PP) => ubiquinol (M00117)
Threonine biosynthesis, aspartate => homoserine => threonine (M00018)
Heme biosynthesis, plants and bacteria, glutamate => heme (M00121)
Leucine biosynthesis, 2-oxoisovalerate => 2-oxoisocaproate (M00432)
Siroheme biosynthesis, glutamyl-tRNA => siroheme (M00846)
dTDP-L-Rha biosynthesis, Glc-1P => dTDP-L-Rha (M00793)

## Related pathways
Glycolysis / Gluconeogenesis; Citrate cycle (TCA cycle); Pentose phosphate pathway; Ascorbate and aldarate metabolism; Ubiquinone and other terpenoid-quinone biosynthesis; Arginine biosynthesis; Purine metabolism; Alanine, aspartate and glutamate metabolism; Glycine, serine and threonine metabolism; Monobactam biosynthesis; Cysteine and methionine metabolism; Valine, leucine and isoleucine degradation; Valine, leucine and isoleucine biosynthesis; Lysine biosynthesis; Penicillin and cephalosporin biosynthesis; Carbapenem biosynthesis; Histidine metabolism; Tryptophan metabolism; Phenylalanine, tyrosine and tryptophan biosynthesis; Novobiocin biosynthesis; Phosphonate and phosphinate metabolism; Cyanoamino acid metabolism; Starch and sucrose metabolism; Streptomycin biosynthesis; Polyketide sugar unit biosynthesis; Acarbose and validamycin biosynthesis; Glycerophospholipid metabolism; alpha-Linolenic acid metabolism; Glyoxylate and dicarboxylate metabolism; Butanoate metabolism; Riboflavin metabolism; Pantothenate and CoA biosynthesis; Porphyrin metabolism; Terpenoid backbone biosynthesis; Carotenoid biosynthesis; Biosynthesis of various plant secondary metabolites; Biosynthesis of ansamycins; Biosynthesis of siderophore group nonribosomal peptides
